Primary bile acid biosynthesis in an organism or community that the file does not name
Subsystem of Mergem of model_cgriseus translated to metanetx (mergem v1.1.0) (natJimenez/eukaryo_methods), a genome-scale metabolic model of an organism or community that the file does not name. It holds 32 reactions and 14 genes.
The model file names no subsystems; reactions are grouped by the subsystem or pathway that their identifiers have in BiGG, VMH, KEGG or MetaCyc, so a group may be only a fragment of its pathway.

- ATP + 3alpha,7alpha-Dihydroxy-5beta-cholestanate + CoA <-> (25R)-3alpha,7alpha-Dihydroxy-5beta-cholestanoyl-CoA + AMP + Diphosphate in the vacuole. 3alpha,7alpha-Dihydroxy-5beta-cholestanate + ATP + CoA <=> (25R)-3alpha,7alpha-Dihydroxy-5beta-cholestanoyl-CoA + AMP + Diphosphate (EC 6.2.1.7), encoded by EGW09792_1 or EGW09791_1.
- CoA + ATP + 3alpha,7alpha-Dihydroxy-5beta-cholestanate <-> Diphosphate + AMP + (25R)-3alpha,7alpha-Dihydroxy-5beta-cholestanoyl-CoA in the cytoplasmic. 3alpha,7alpha-Dihydroxy-5beta-cholestanate + ATP + CoA <=> (25R)-3alpha,7alpha-Dihydroxy-5beta-cholestanoyl-CoA + AMP + Diphosphate, no gene assigned.
- (25R)-3alpha,7alpha-Dihydroxy-5beta-cholestanoyl-CoA <-> (25S)-3alpha,7alpha-Dihydroxy-5beta-cholestanoyl-CoA in the cytoplasmic. (25R)-3alpha,7alpha-Dihydroxy-5beta-cholestanoyl-CoA <=> (25S)-3alpha,7alpha-Dihydroxy-5beta-cholestanoyl-CoA (EC 5.1.99.4), encoded by EGW00921_1 or EGV92304_1.
- 3alpha,7alpha,12alpha-Trihydroxy-5beta-cholestanoate + ATP + CoA <-> Diphosphate + (25R)-3alpha,7alpha,12alpha-Trihydroxy-5beta-cholestan-26-oyl-CoA + AMP in the peroxisome. 3alpha,7alpha,12alpha-Trihydroxy-5beta-cholestanoate + ATP + CoA <=> (25R)-3alpha,7alpha,12alpha-Trihydroxy-5beta-cholestan-26-oyl-CoA + AMP + Diphosphate (EC 6.2.1.7), encoded by EGW09791_1 or EGW09792_1.
- (25R)-3alpha,7alpha,12alpha-Trihydroxy-5beta-cholestan-26-oyl-CoA <-> (25S)-3alpha,7alpha,12alpha-Trihydroxy-5beta-cholestan-26-oyl-CoA in the peroxisome. (25R)-3alpha,7alpha,12alpha-Trihydroxy-5beta-cholestan-26-oyl-CoA <=> (25S)-3alpha,7alpha,12alpha-Trihydroxy-5beta-cholestan-26-oyl-CoA (EC 5.1.99.4), encoded by EGV92304_1 or EGW00921_1.
- (24E)-3alpha,7alpha-Dihydroxy-5beta-cholest-24-enoyl-CoA + H2O <-> (24R,25R)-3alpha,7alpha,24-Trihydroxy-5beta-cholestanoyl-CoA in the cytoplasmic. (24E)-3alpha,7alpha-Dihydroxy-5beta-cholest-24-enoyl-CoA + H2O <=> (24R,25R)-3alpha,7alpha,24-Trihydroxy-5beta-cholestanoyl-CoA, no gene assigned.
- (24R,25R)-3alpha,7alpha,12alpha,24-Tetrahydroxy-5beta-cholestanoyl-CoA <-> H2O + (24E)-3alpha,7alpha,12alpha-Trihydroxy-5beta-cholest-24-enoyl-CoA in the cytoplasmic. (24R,25R)-3alpha,7alpha,12alpha,24-Tetrahydroxy-5beta-cholestanoyl-CoA <=> (24E)-3alpha,7alpha,12alpha-Trihydroxy-5beta-cholest-24-enoyl-CoA + H2O, no gene assigned.
- H2O + (24E)-3alpha,7alpha-Dihydroxy-5beta-cholest-24-enoyl-CoA <-> (24R,25R)-3alpha,7alpha,24-Trihydroxy-5beta-cholestanoyl-CoA in the peroxisome. (24E)-3alpha,7alpha-Dihydroxy-5beta-cholest-24-enoyl-CoA + H2O <=> (24R,25R)-3alpha,7alpha,24-Trihydroxy-5beta-cholestanoyl-CoA (EC 4.2.1.107), encoded by EGV95395_1.
- ATP + CoA + 3alpha,7alpha,12alpha-Trihydroxy-5beta-cholestanoate <-> (25R)-3alpha,7alpha,12alpha-Trihydroxy-5beta-cholestan-26-oyl-CoA + AMP + Diphosphate in the vacuole. 3alpha,7alpha,12alpha-Trihydroxy-5beta-cholestanoate + ATP + CoA <=> (25R)-3alpha,7alpha,12alpha-Trihydroxy-5beta-cholestan-26-oyl-CoA + AMP + Diphosphate (EC 6.2.1.7), encoded by EGW09792_1 or EGW09791_1.
- CoA + ATP + 3alpha,7alpha,12alpha-Trihydroxy-5beta-cholestanoate <-> (25R)-3alpha,7alpha,12alpha-Trihydroxy-5beta-cholestan-26-oyl-CoA + Diphosphate + AMP in the cytoplasmic. 3alpha,7alpha,12alpha-Trihydroxy-5beta-cholestanoate + ATP + CoA <=> (25R)-3alpha,7alpha,12alpha-Trihydroxy-5beta-cholestan-26-oyl-CoA + AMP + Diphosphate, no gene assigned.
- (25R)-3alpha,7alpha,12alpha-Trihydroxy-5beta-cholestan-26-oyl-CoA <-> (25S)-3alpha,7alpha,12alpha-Trihydroxy-5beta-cholestan-26-oyl-CoA in the cytoplasmic. (25R)-3alpha,7alpha,12alpha-Trihydroxy-5beta-cholestan-26-oyl-CoA <=> (25S)-3alpha,7alpha,12alpha-Trihydroxy-5beta-cholestan-26-oyl-CoA (EC 5.1.99.4), encoded by EGV92304_1 or EGW00921_1.
- Chenodeoxycholoyl-CoA + AMP + Diphosphate <-> ATP + Chenodeoxycholate + CoA in the vacuole. Chenodeoxycholoyl-CoA + AMP + Diphosphate <=> Chenodeoxycholate + CoA + ATP (EC 6.2.1.7), encoded by EGW09792_1 or EGW09791_1.
- Oxygen + Cholesterol + [Reduced NADPH---hemoprotein reductase] <-> [Oxidized NADPH---hemoprotein reductase] + H2O + 7alpha-Hydroxycholesterol in the cytoplasmic. Cholesterol + Oxygen + [Reduced NADPH---hemoprotein reductase] <=> 7alpha-Hydroxycholesterol + [Oxidized NADPH---hemoprotein reductase] + H2O (EC 1.14.14.23), encoded by EGW05508_1 or EGW12548_1 or EGW04094_1 or EGV95812_1.
- Oxygen + Cerebrosterol + [Reduced NADPH---hemoprotein reductase] <-> (24S)-Cholest-5-ene-3beta,7alpha,24-triol + [Oxidized NADPH---hemoprotein reductase] + H2O in the cytoplasmic. Cerebrosterol + [Reduced NADPH---hemoprotein reductase] + Oxygen <=> (24S)-Cholest-5-ene-3beta,7alpha,24-triol + [Oxidized NADPH---hemoprotein reductase] + H2O (EC 1.14.14.26), encoded by EGV95812_1 or EGW13963_1.
- Oxygen + Cholest-5-ene-3beta,26-diol + [Reduced NADPH---hemoprotein reductase] <-> [Oxidized NADPH---hemoprotein reductase] + 7alpha,27-Dihydroxycholesterol + H2O in the cytoplasmic. Cholest-5-ene-3beta,26-diol + [Reduced NADPH---hemoprotein reductase] + Oxygen <=> 7alpha,27-Dihydroxycholesterol + [Oxidized NADPH---hemoprotein reductase] + H2O (EC 1.14.14.29, 1.14.14.23), encoded by EGW12548_1 or EGW05508_1 or EGW04094_1 or EGV95812_1.
- (24R,25R)-3alpha,7alpha,12alpha,24-Tetrahydroxy-5beta-cholestanoyl-CoA <-> H2O + (24E)-3alpha,7alpha,12alpha-Trihydroxy-5beta-cholest-24-enoyl-CoA in the peroxisome. (24R,25R)-3alpha,7alpha,12alpha,24-Tetrahydroxy-5beta-cholestanoyl-CoA <=> (24E)-3alpha,7alpha,12alpha-Trihydroxy-5beta-cholest-24-enoyl-CoA + H2O (EC 4.2.1.107), encoded by EGV95395_1.
- 3alpha,7alpha-Dihydroxy-5beta-cholestanate + ATP + CoA <-> Diphosphate + (25R)-3alpha,7alpha-Dihydroxy-5beta-cholestanoyl-CoA + AMP in the peroxisome. 3alpha,7alpha-Dihydroxy-5beta-cholestanate + ATP + CoA <=> (25R)-3alpha,7alpha-Dihydroxy-5beta-cholestanoyl-CoA + AMP + Diphosphate (EC 6.2.1.7), encoded by EGW09791_1 or EGW09792_1.
- (25R)-3alpha,7alpha-Dihydroxy-5beta-cholestanoyl-CoA <-> (25S)-3alpha,7alpha-Dihydroxy-5beta-cholestanoyl-CoA in the peroxisome. (25R)-3alpha,7alpha-Dihydroxy-5beta-cholestanoyl-CoA <=> (25S)-3alpha,7alpha-Dihydroxy-5beta-cholestanoyl-CoA (EC 5.1.99.4), encoded by EGW00921_1 or EGV92304_1.
- Oxygen + Cholesterol + Reduced acceptor <-> H2O + 25-Hydroxycholesterol + Acceptor in the cytoplasmic. Cholesterol + Reduced acceptor + Oxygen <=> 25-Hydroxycholesterol + Acceptor + H2O (EC 1.14.99.38), encoded by EGV91934_1.
- ATP + Cholic acid + CoA <-> Choloyl-CoA + AMP + Diphosphate in the vacuole. ATP + Cholic acid + CoA <=> AMP + Diphosphate + Choloyl-CoA (EC 6.2.1.7), encoded by EGW09792_1 or EGW09791_1.
- Choloyl-CoA + H2O <-> CoA + Cholic acid in the cytoplasmic. Choloyl-CoA + H2O <=> Cholic acid + CoA (EC 3.1.2.27), encoded by EGV97691_1 or EGV98313_1.
- CoA + Cholic acid + ATP <-> Diphosphate + AMP + Choloyl-CoA in the cytoplasmic. ATP + Cholic acid + CoA <=> AMP + Diphosphate + Choloyl-CoA, no gene assigned.
- Propanoyl-CoA + Choloyl-CoA <-> 3alpha,7alpha,12alpha-Trihydroxy-5beta-24-oxocholestanoyl-CoA + CoA in the cytoplasmic. Propanoyl-CoA + Choloyl-CoA <=> CoA + 3alpha,7alpha,12alpha-Trihydroxy-5beta-24-oxocholestanoyl-CoA, no gene assigned.
- Propanoyl-CoA + Chenodeoxycholoyl-CoA <-> 3alpha,7alpha-Dihydroxy-5beta-24-oxocholestanoyl-CoA + CoA in the peroxisome. Propanoyl-CoA + Chenodeoxycholoyl-CoA <=> CoA + 3alpha,7alpha-Dihydroxy-5beta-24-oxocholestanoyl-CoA (EC 2.3.1.176), encoded by EGV97950_1.
- CoA + Chenodeoxycholate <-> Chenodeoxycholoyl-CoA + H2O in the cytoplasmic. Chenodeoxycholate + CoA <=> Chenodeoxycholoyl-CoA + H2O (EC 3.1.2.27), encoded by EGV97691_1 or EGV98313_1.
- Chenodeoxycholoyl-CoA + Diphosphate + AMP <-> CoA + Chenodeoxycholate + ATP in the cytoplasmic. Chenodeoxycholoyl-CoA + AMP + Diphosphate <=> Chenodeoxycholate + CoA + ATP, no gene assigned.
- Chenodeoxycholoyl-CoA + Propanoyl-CoA <-> 3alpha,7alpha-Dihydroxy-5beta-24-oxocholestanoyl-CoA + CoA in the cytoplasmic. Propanoyl-CoA + Chenodeoxycholoyl-CoA <=> CoA + 3alpha,7alpha-Dihydroxy-5beta-24-oxocholestanoyl-CoA, no gene assigned.
- Chenodeoxycholate + CoA <-> H2O + Chenodeoxycholoyl-CoA in the peroxisome. Chenodeoxycholate + CoA <=> Chenodeoxycholoyl-CoA + H2O (EC 3.1.2.27), encoded by EGV97691_1 or EGV98313_1.
- Diphosphate + Chenodeoxycholoyl-CoA + AMP <-> Chenodeoxycholate + ATP + CoA in the peroxisome. Chenodeoxycholoyl-CoA + AMP + Diphosphate <=> Chenodeoxycholate + CoA + ATP (EC 6.2.1.7), encoded by EGW09792_1 or EGW09791_1.
- Cholic acid + ATP + CoA <-> Diphosphate + Choloyl-CoA + AMP in the peroxisome. ATP + Cholic acid + CoA <=> AMP + Diphosphate + Choloyl-CoA (EC 6.2.1.7), encoded by EGW09792_1 or EGW09791_1.
- H2O + Choloyl-CoA <-> Cholic acid + CoA in the peroxisome. Choloyl-CoA + H2O <=> Cholic acid + CoA (EC 3.1.2.27), encoded by EGV98313_1 or EGV97691_1.
- Propanoyl-CoA + Choloyl-CoA <-> 3alpha,7alpha,12alpha-Trihydroxy-5beta-24-oxocholestanoyl-CoA + CoA in the peroxisome. Propanoyl-CoA + Choloyl-CoA <=> CoA + 3alpha,7alpha,12alpha-Trihydroxy-5beta-24-oxocholestanoyl-CoA (EC 2.3.1.176), encoded by EGV97950_1.